Starch and sucrose metabolism in Salmonella enterica subsp enterica serovar Heidelberg str 41579
Subsystem of AGORA2 Salmonella enterica subsp enterica serovar Heidelberg str 41579, a genome-scale metabolic model of Salmonella enterica subsp enterica serovar Heidelberg str 41579, version 2.01. It holds 24 reactions and 26 genes.

- Maltose + maltotriose => D-glucose + Maltotetraose in the cytosol. Amylomaltase (maltotriose) (EC 2.4.1.25), encoded by SEEH1579_RS41735.
- H2O + alpha-Methyl-D-glucoside <=> D-glucose + methanol in the cytosol. beta-glucosidase (methyl-alpha-D-glucoside) (EC 3.2.1.21), encoded by WP_000871543.1 or SEEH1579_RS32010.
- H2O + beta-Methylglucoside <=> D-glucose + methanol in the cytosol. beta-glucosidase (EC 3.2.1.21), encoded by WP_000871543.1 or SEEH1579_RS32010.
- 2 Sucrose <=> 1F-beta-D-Fructosylsucrose + D-glucose in the cytosol. Sucrose:sucrose 1F-beta-D-fructosyltransferase, encoded by SEEH1579_RS29260 or WP_000191413.1.
- Maltose + Maltotetraose => D-glucose + maltopentaose in the cytosol. Amylomaltase (maltotetraose) (EC 2.4.1.25), encoded by SEEH1579_RS41735.
- Maltose + maltopentaose => D-glucose + Maltohexaose in the cytosol. Amylomaltase (maltopentaose) (EC 2.4.1.25), encoded by SEEH1579_RS41735.
- Maltose + Maltohexaose => D-glucose + maltoheptaose in the cytosol. Amylomaltase (maltohexaose) (EC 2.4.1.25), encoded by SEEH1579_RS41735.
- maltoheptaose + phosphate <=> D-Glucose 1-phosphate + Maltohexaose in the cytosol. Maltodextrin phosphorylase (maltoheptaose) (EC 2.4.1.1), encoded by SEEH1579_RS41740 or WP_000082268.1.
- 3-Phospho-D-glyceroyl phosphate + D-Glucose 1-phosphate <=> 3-Phospho-D-glycerate + Alpha-D-Glucose 1,6-bisphosphate in the cytosol. 3 phospho D glyceroyl phosphate alpha D glucose 1 phosphate 6 phosphotransferase, encoded by SEEH1579_RS31305.
- CTP + D-Glucose 1-phosphate + H+ <=> CDPglucose + Diphosphate in the cytosol. Glucose-1-phosphate cytidylyltransferase (EC 2.7.7.33), encoded by WP_000648784.1 or SEEH1579_RS39355.
- maltopentaose + phosphate <=> D-Glucose 1-phosphate + Maltotetraose in the cytosol. Maltodextrin phosphorylase (maltopentaose) (EC 2.4.1.1), encoded by WP_000082268.1 or SEEH1579_RS41740.
- Maltohexaose + phosphate <=> D-Glucose 1-phosphate + maltopentaose in the cytosol. Maltodextrin phosphorylase (maltohexaose) (EC 2.4.1.1), encoded by SEEH1579_RS41740 or WP_000082268.1.
- cellobiose + H2O => 2 D-glucose in the cytosol. 1,4-beta-D-Glucan glucohydrolase (EC 3.2.1.21), encoded by WP_000871543.1 or SEEH1579_RS32010.
- ATP + cellobiose => 6-Phospho-beta-D-glucosyl-(1,4)-D-glucose + ADP + H+ in the cytosol. beta-glucoside kinase, cellobiose kinase, encoded by SEEH1579_RS34830 or WP_001257333.1.
- ADP alpha-D-glucoside(2-) => ADP + Glycogen + H+ in the cytosol. glycogen synthase (ADPGlc) (EC 2.4.1.21), encoded by SEEH1579_RS41840.
- Glycogen + phosphate => D-Glucose 1-phosphate in the cytosol. glycogen phosphorylase, encoded by (WP_000082268.1 or SEEH1579_RS41740) or (WP_000993428.1 or SEEH1579_RS41835).
- H2O + Maltose => 2 D-glucose in the cytosol. Alpha-Glucosidase (EC 3.2.1.20), encoded by WP_000107280.1 or SEEH1579_RS26135.
- H2O + Maltose 6-phosphate => D-Glucose 6-phosphate + D-glucose in the cytosol. maltose-6-phosphate hydrolase (EC 3.2.1.122), no gene assigned.
- D-Glucose 6-phosphate + UDPglucose => H+ + alpha,alpha-Trehalose 6-phosphate + UDP in the cytosol. alpha,alpha-trehalose-phosphate synthase (UDP-forming) (EC 2.4.1.15), encoded by SEEH1579_RS40155.
- H2O + alpha,alpha-Trehalose 6-phosphate => D-Glucose 6-phosphate + D-glucose in the cytosol. trehalose-6-phosphate hydrolase (EC 3.2.1.93), encoded by SEEH1579_RS42730.
- H2O + alpha,alpha-Trehalose 6-phosphate => phosphate + Trehalose in the cytosol. trehalose-phosphatase (EC 3.1.3.12), encoded by SEEH1579_RS40150.
- H2O + Trehalose => 2 D-glucose in the cytosol. Alpha, Alpha-Trehalase (EC 3.2.1.28), encoded by (SEEH1579_RS40780 or WP_000934257.1) or SEEH1579_RS42165.
- Acetyl-CoA + Maltose <=> Acetyl-maltose + CoA in the cytosol. maltose O-acetyltransferase (EC 2.3.1.79), encoded by WP_001278792.1 or SEEH1579_RS26480.
- H2O + UDPglucose => D-Glucose 1-phosphate + 2 H+ + UMP in the cytosol. UDPglucose Pyrophosphohydrolase (EC 3.6.1.45, 3.6.1.8, 3.6.1.9), encoded by SEEH1579_RS26595.

Genes: SEEH1579_RS41735, WP_000871543.1, SEEH1579_RS32010, SEEH1579_RS34830, WP_001257333.1, SEEH1579_RS31305, WP_000648784.1, SEEH1579_RS39355, WP_000082268.1, SEEH1579_RS41740, WP_000993428.1, SEEH1579_RS41835, SEEH1579_RS41840, WP_000107280.1, SEEH1579_RS26135, WP_001278792.1, SEEH1579_RS26480, SEEH1579_RS29260, WP_000191413.1, SEEH1579_RS42730, SEEH1579_RS40150, SEEH1579_RS40155, SEEH1579_RS40780, WP_000934257.1, SEEH1579_RS42165, SEEH1579_RS26595